A KEGG organism pathway
Organism: Treponema sp. OMZ 803 (Prokaryotes > Bacteria > Spirochaetota > Treponema)
Genes are placed on KEGG's reference pathway by orthology. The organism may not use every step.
Only part of this genome's gene assignments is listed here.

[Reactions]
* Pyruvate <=> Acetyl-CoA. 2 Reduced ferredoxin + Acetyl-CoA + CO2 + 2 H+ <=> 2 Oxidized ferredoxin + Pyruvate + CoA (R01196, EC 1.2.7.1). Catalysed by pyruvate-ferredoxin/flavodoxin oxidoreductase: nifJ (ABH09_10490).
* Oxaloacetate => Phosphoenolpyruvate. GTP + Oxaloacetate <=> GDP + Phosphoenolpyruvate + CO2 (R00431, EC 4.1.1.32). Catalysed by phosphoenolpyruvate carboxykinase (GTP): ABH09_04365.
* Oxaloacetate => Phosphoenolpyruvate. ITP + Oxaloacetate <=> IDP + Phosphoenolpyruvate + CO2 (R00726, EC 4.1.1.32). Catalysed by phosphoenolpyruvate carboxykinase (GTP): ABH09_04365.

This pathway is Citrate cycle (TCA cycle) - Treponema sp. OMZ 803.
KEGG pathway trp00020
Class: Metabolism > Carbohydrate metabolism

[Modules complete in this genome]
* Gluconeogenesis, oxaloacetate => fructose-6P (M00003)
* Pyruvate oxidation, pyruvate => acetyl-CoA (M00307)
